De Novo Triacylglycerol Biosynthesis TG(14:0/22:0/18:0) (SMP0016332, PW017207)

Organism: Homo sapiens
Category: Metabolite Pathway / Metabolic

Summary
A triglyceride (TG, triacylglycerol, TAG, or triacylglyceride) is an ester derived from glycerol and three fatty acids. Triglycerides are the main constituents of body fat in humans and other animals, as well as vegetable fat. They are also present in the blood to enable the bidirectional transference of adipose fat and blood glucose from the liver, and are a major component of human skin oils. (Wikipedia) De novo biosynthesis of triglycerides is also known as the phosphatidic acid pathway, and it is mainly associated with the liver and adipose tissue. All membrane-localized enzymes are coloured dark green in the image. First, dihydroxyacetone phosphate (or glycerone phosphate) from glycolysis is used by the cytosolic enzyme glycerol-3-phosphate dehydrogenase [NAD(+)] to synthesize sn-glycerol 3-phosphate. Second, the mitochondrial outer membrane enzyme glycerol-3-phosphate acyltransferase esterifies an acyl-group to the sn-1 position of sn-glycerol 3-phosphate to form 1-acyl-sn-glycerol 3-phosphate (lysophosphatidic acid or LPA). The next three steps are localized to the endoplasmic reticulum membrane. The enzyme 1-acyl-sn-glycerol-3-phosphate acyltransferase converts LPA into phosphatidic acid (1,2-diacyl-sn-glycerol 3-phosphate) by esterifying an acyl-group to the sn-2 position of the glycerol backbone. Next, magnesium-dependent phosphatidate phosphatase catalyzes the conversion of phosphatidic acid into diacylglycerol. Last, the enzyme diacylglycerol O-acyltransferase synthesizes triacylglycerol from diacylglycerol and a fatty acyl-CoA.

Proteins
Glycerol-3-phosphate acyltransferase 1, mitochondrial (GPAM, Q9HCL2); Glycerol-3-phosphate dehydrogenase [NAD(+)], cytoplasmic (GPD1, P21695); 1-acyl-sn-glycerol-3-phosphate acyltransferase alpha (AGPAT1, Q99943); Diacylglycerol O-acyltransferase 1 (DGAT1, O75907); Phosphatidate phosphatase LPIN1 (LPIN1, Q14693)

Metabolites
Coenzyme A; DG(14:0/22:0/0:0); Dihydroxyacetone phosphate; Docosanoyl-CoA; Glycerol 3-phosphate; Hydrogen Ion; LPA(14:0/0:0); NAD; NADH; PA(14:0/22:0); Phosphate; Stearoyl-CoA; TG(14:0/22:0/18:0); Tetradecanoyl-CoA; Water

Reactions
1. NADH + Dihydroxyacetone phosphate + Hydrogen Ion => NAD + Glycerol 3-phosphate; catalyst: Glycerol-3-phosphate dehydrogenase [NAD(+)], cytoplasmic (GPD1)
2. Tetradecanoyl-CoA + Glycerol 3-phosphate => Coenzyme A + LPA(14:0/0:0); catalyst: Glycerol-3-phosphate acyltransferase 1, mitochondrial (GPAM)
3. LPA(14:0/0:0) + Docosanoyl-CoA => Coenzyme A + PA(14:0/22:0); catalyst: 1-acyl-sn-glycerol-3-phosphate acyltransferase alpha (AGPAT1)
4. Water + PA(14:0/22:0) => DG(14:0/22:0/0:0) + Phosphate; catalyst: Phosphatidate phosphatase LPIN1 (LPIN1)
5. DG(14:0/22:0/0:0) + Stearoyl-CoA => Coenzyme A + TG(14:0/22:0/18:0); catalyst: Diacylglycerol O-acyltransferase 1 (DGAT1)

Linked pathways
Glycolysis via Dihydroxyacetone phosphate

References
PMID 18238778, PMID 21873652, PMID 16214399, PMID 8944226, PMID 24549054, PMID 7772607, PMID 14702039, PMID 17974005